A KEGG organism pathway
Organism: Streptomyces kanamyceticus (Prokaryotes > Bacteria > Actinomycetota > Streptomyces) (part 1 of 4)
Projected from a reference pathway through KEGG orthologs, so not all of it need apply to this organism.

[Reaction sequence 1 (genes listed for only part of it)]
Step 1: Malonyl-CoA <=> 3,5,7,9,11,13,15-Heptaoxo-hexadecanoyl-[acp]. 8 Malonyl-CoA + Acyl-carrier protein <=> 3,5,7,9,11,13,15-Heptaoxo-hexadecanoyl-[acp] + 8 CO2 + 8 CoA (R09258, EC 2.3.1.-). Catalysed by minimal PKS ketosynthase (KS/KS alpha): CP970_02740, CP970_39675; minimal PKS chain-length factor (CLF/KS beta): CP970_02735, CP970_39680; minimal PKS acyl carrier protein: CP970_02730, CP970_39685.
Step 2: 3,5,7,9,11,13,15-Heptaoxo-hexadecanoyl-[acp] <=> 7,9,12-Octaketide intermediate 1 (R09259). Catalysed by minimal PKS ketosynthase (KS/KS alpha): CP970_02740, CP970_39675; minimal PKS chain-length factor (CLF/KS beta): CP970_02735, CP970_39680; minimal PKS acyl carrier protein: CP970_02730, CP970_39685.
Step 3: 7,9,12-Octaketide intermediate 1 <=> 7,9,12-Octaketide intermediate 2. 7,9,12-Octaketide intermediate 1 + NADPH + H+ <=> 7,9,12-Octaketide intermediate 2 + NADP+ (R09262, EC 1.1.1.-). Catalysed by ketoreductase: CP970_39750.
Step 4: 7,9,12-Octaketide intermediate 2 <=> 7,9,12-Octaketide intermediate 3. 7,9,12-Octaketide intermediate 2 <=> 7,9,12-Octaketide intermediate 3 + 2 H2O (R09265, EC 4.2.1.-). Catalysed by aromatase: CP970_02760, CP970_39745.
Step 5: 7,9,12-Octaketide intermediate 3 <=> Octaketide bicyclic intermediate. Reaction R09305. No gene is listed for this step.
Step 6: From the substrate of step 1: Malonamoyl-[acyl-carrier protein] + Malonyl-CoA <=> 18-Carbamoyl-3,5,7,9,11,13,15,17-octaoxooctadecanoyl-[acp]. Malonamoyl-[acyl-carrier protein] + 8 Malonyl-CoA <=> 18-Carbamoyl-3,5,7,9,11,13,15,17-octaoxooctadecanoyl-[acp] + 8 CO2 + 8 CoA (R11516, EC 2.3.1.260). Catalysed by minimal PKS ketosynthase (KS/KS alpha): CP970_02740, CP970_39675; minimal PKS chain-length factor (CLF/KS beta): CP970_02735, CP970_39680; minimal PKS acyl carrier protein: CP970_02730, CP970_39685.
Step 7: 18-Carbamoyl-3,5,7,9,11,13,15,17-octaoxooctadecanoyl-[acp] <=> C-9 Reduced nonaketamide. 18-Carbamoyl-3,5,7,9,11,13,15,17-octaoxooctadecanoyl-[acp] + NADPH + H+ <=> C-9 Reduced nonaketamide + NADP+ (R06642, EC 1.1.1.-). Catalysed by ketoreductase: CP970_39750.
Step 8: C-9 Reduced nonaketamide <=> Nonaketamide monocyclic intermediate. Reaction R09187. No gene is listed for this step.
Step 9: Nonaketamide monocyclic intermediate <=> Nonaketamide tricyclic intermediate (R09188). Catalysed by cyclase: CP970_39875.
Step 10: From the substrate of step 6: Malonyl-CoA <=> 3,5,7,9,11,13,15,17,19-Nonaoxo-eicosanoyl-[acp]. 10 Malonyl-CoA + Acyl-carrier protein <=> 3,5,7,9,11,13,15,17,19-Nonaoxo-eicosanoyl-[acp] + 10 CO2 + 10 CoA (R06643, EC 2.3.1.235, 2.3.1.-). Catalysed by minimal PKS ketosynthase (KS/KS alpha): CP970_02740, CP970_39675; minimal PKS chain-length factor (CLF/KS beta): CP970_02735, CP970_39680; minimal PKS acyl carrier protein: CP970_02730, CP970_39685.
Step 11: 3,5,7,9,11,13,15,17,19-Nonaoxo-eicosanoyl-[acp] => 7,9,12-Decaketide intermediate 1. Reaction R09260. No gene is listed for this step.
Step 12: 7,9,12-Decaketide intermediate 1 <=> 7,9,12-Decaketide intermediate 2. 7,9,12-Decaketide intermediate 1 + NADPH + H+ <=> 7,9,12-Decaketide intermediate 2 + NADP+ (R09263, EC 1.1.1.-). Catalysed by ketoreductase: CP970_39750.
Step 13: 7,9,12-Decaketide intermediate 2 <=> 7,9,12-Decaketide intermediate 3. Reaction R09266. No gene is listed for this step.
Step 14: 7,9,12-Decaketide intermediate 3 <=> Deoxynogalonate (R09325). Catalysed by cyclase: CP970_39875.
Step 15: From the product of step 10: 3,5,7,9,11,13,15,17,19-Nonaoxo-eicosanoyl-[acp] <=> 7,12-Decaketide intermediate 1. Reaction R09268. No gene is listed for this step.
Step 16: 7,12-Decaketide intermediate 1 <=> Decaketide tricyclic intermediate (R09350). Catalysed by cyclase: CP970_39875.
Step 17: From the product of step 10: 3,5,7,9,11,13,15,17,19-Nonaoxo-eicosanoyl-[acp] <=> 9,14-Decaketide intermediate 1. Reaction R09269. No gene is listed for this step.

[Reaction sequence 2]
Step 1: Pyruvate <=> (S)-2-Acetolactate. (S)-2-Acetolactate + CO2 <=> 2 Pyruvate (R00226, EC 2.2.1.6). Catalysed by acetolactate synthase I/II/III large subunit: CP970_12750, CP970_28010, CP970_35055, CP970_35260; acetolactate synthase I/III small subunit: ilvN (CP970_12745).
Step 2: (S)-2-Acetolactate <=> 3-Hydroxy-3-methyl-2-oxobutanoic acid (R05071, EC 1.1.1.86). Catalysed by ketol-acid reductoisomerase: ilvC (CP970_12740).
Step 3: 3-Hydroxy-3-methyl-2-oxobutanoic acid <=> (R)-2,3-Dihydroxy-3-methylbutanoate. (R)-2,3-Dihydroxy-3-methylbutanoate + NADP+ <=> 3-Hydroxy-3-methyl-2-oxobutanoic acid + NADPH + H+ (R04440, EC 1.1.1.86). Catalysed by ketol-acid reductoisomerase: ilvC.
Alternative to steps 2-3: (S)-2-Acetolactate => (R)-2,3-Dihydroxy-3-methylbutanoate. (R)-2,3-Dihydroxy-3-methylbutanoate + NADP+ <=> (S)-2-Acetolactate + NADPH + H+ (R04439, EC 1.1.1.86). Catalysed by ketol-acid reductoisomerase: ilvC.
Step 4: (R)-2,3-Dihydroxy-3-methylbutanoate <=> 3-Methyl-2-oxobutanoic acid. (R)-2,3-Dihydroxy-3-methylbutanoate <=> 3-Methyl-2-oxobutanoic acid + H2O (R04441, EC 4.2.1.9). Catalysed by dihydroxy-acid dehydratase: CP970_18880.
Step 5: 3-Methyl-2-oxobutanoic acid <=> L-Valine. L-Valine + 2-Oxoglutarate <=> 3-Methyl-2-oxobutanoic acid + L-Glutamate (R01214, EC 2.6.1.42). Catalysed by branched-chain amino acid aminotransferase: CP970_12620, CP970_36105, CP970_40300.
Step 6: New starting compound: 2-Oxobutanoate <=> (S)-2-Aceto-2-hydroxybutanoate. Pyruvate + 2-Oxobutanoate <=> (S)-2-Aceto-2-hydroxybutanoate + CO2 (R08648, EC 2.2.1.6). Catalysed by acetolactate synthase I/II/III large subunit: CP970_12750, CP970_28010, CP970_35055, CP970_35260; acetolactate synthase I/III small subunit: ilvN.
Step 7: (S)-2-Aceto-2-hydroxybutanoate <=> (R)-3-Hydroxy-3-methyl-2-oxopentanoate (R05069, EC 1.1.1.86). Catalysed by ketol-acid reductoisomerase: ilvC.
Step 8: (R)-3-Hydroxy-3-methyl-2-oxopentanoate <=> (R)-2,3-Dihydroxy-3-methylpentanoate. (R)-2,3-Dihydroxy-3-methylpentanoate + NADP+ <=> (R)-3-Hydroxy-3-methyl-2-oxopentanoate + NADPH + H+ (R05068, EC 1.1.1.86). Catalysed by ketol-acid reductoisomerase: ilvC.
Step 9: (R)-2,3-Dihydroxy-3-methylpentanoate <=> (S)-3-Methyl-2-oxopentanoic acid. (R)-2,3-Dihydroxy-3-methylpentanoate <=> (S)-3-Methyl-2-oxopentanoic acid + H2O (R05070, EC 4.2.1.9). Catalysed by dihydroxy-acid dehydratase: CP970_18880.
Step 10: (S)-3-Methyl-2-oxopentanoic acid <=> L-Isoleucine. L-Isoleucine + 2-Oxoglutarate <=> (S)-3-Methyl-2-oxopentanoic acid + L-Glutamate (R02199, EC 2.6.1.42). Catalysed by branched-chain amino acid aminotransferase: CP970_12620, CP970_36105, CP970_40300.

[Reaction sequence 3]
Step 1: 5-Phospho-alpha-D-ribose 1-diphosphate <=> 1-(5-Phospho-D-ribosyl)-ATP. 1-(5-Phospho-D-ribosyl)-ATP + Diphosphate <=> ATP + 5-Phospho-alpha-D-ribose 1-diphosphate (R01071, EC 2.4.2.17). Catalysed by ATP phosphoribosyltransferase: CP970_36865.
Step 2: 1-(5-Phospho-D-ribosyl)-ATP <=> Phosphoribosyl-AMP. 1-(5-Phospho-D-ribosyl)-ATP + H2O <=> Phosphoribosyl-AMP + Diphosphate (R04035, EC 3.6.1.31). Catalysed by phosphoribosyl-ATP pyrophosphohydrolase: CP970_36860.
Step 3: Phosphoribosyl-AMP <=> 5-(5-Phospho-D-ribosylaminoformimino)-1-(5-phosphoribosyl)-imidazole-4-carboxamide. Phosphoribosyl-AMP + H2O <=> 5-(5-Phospho-D-ribosylaminoformimino)-1-(5-phosphoribosyl)-imidazole-4-carboxamide (R04037, EC 3.5.4.19). Catalysed by phosphoribosyl-AMP cyclohydrolase: hisI (CP970_32480).
Step 4: 5-(5-Phospho-D-ribosylaminoformimino)-1-(5-phosphoribosyl)-imidazole-4-carboxamide <=> N-(5'-Phospho-D-1'-ribulosylformimino)-5-amino-1-(5''-phospho-D-ribosyl)-4-imidazolecarboxamide (R04640, EC 5.3.1.16). Catalysed by phosphoribosyl isomerase A: priA (CP970_32445).
Step 5: N-(5'-Phospho-D-1'-ribulosylformimino)-5-amino-1-(5''-phospho-D-ribosyl)-4-imidazolecarboxamide <=> D-erythro-1-(Imidazol-4-yl)glycerol 3-phosphate. N-(5'-Phospho-D-1'-ribulosylformimino)-5-amino-1-(5''-phospho-D-ribosyl)-4-imidazolecarboxamide + L-Glutamine <=> D-erythro-1-(Imidazol-4-yl)glycerol 3-phosphate + 1-(5'-Phosphoribosyl)-5-amino-4-imidazolecarboxamide + L-Glutamate (R04558, EC 4.3.2.10). Catalysed by imidazole glycerol-phosphate synthase subunit HisF: hisF (CP970_32455); imidazole glycerol-phosphate synthase subunit HisH: hisH (CP970_32440).
Step 6: D-erythro-1-(Imidazol-4-yl)glycerol 3-phosphate <=> 3-(Imidazol-4-yl)-2-oxopropyl phosphate. D-erythro-1-(Imidazol-4-yl)glycerol 3-phosphate <=> 3-(Imidazol-4-yl)-2-oxopropyl phosphate + H2O (R03457, EC 4.2.1.19). Catalysed by imidazoleglycerol-phosphate dehydratase: hisB (CP970_32435).
Step 7: 3-(Imidazol-4-yl)-2-oxopropyl phosphate <=> L-Histidinol phosphate. L-Histidinol phosphate + 2-Oxoglutarate <=> 3-(Imidazol-4-yl)-2-oxopropyl phosphate + L-Glutamate (R03243, EC 2.6.1.9). Catalysed by histidinol-phosphate aminotransferase: hisC (CP970_21730), CP970_32430, CP970_33800, CP970_40200.
Step 8: L-Histidinol phosphate <=> L-Histidinol. L-Histidinol phosphate + H2O <=> L-Histidinol + Orthophosphate (R03013, EC 3.1.3.15). Catalysed by histidinol-phosphatase: hisN (CP970_01635), hisN (CP970_14490).
Step 9: L-Histidinol <=> L-Histidinal. L-Histidinol + NAD+ <=> L-Histidinal + NADH + H+ (R03012, EC 1.1.1.23). Catalysed by histidinol dehydrogenase: hisD (CP970_32425).
Step 10: L-Histidinal <=> L-Histidine. L-Histidinal + H2O + NAD+ <=> L-Histidine + NADH + H+ (R01163, EC 1.1.1.23). Catalysed by histidinol dehydrogenase: hisD.

[Reaction sequence 4]
Step 1: GTP <=> 2,5-Diamino-6-(5-phospho-D-ribosylamino)pyrimidin-4(3H)-one. GTP + 4 H2O <=> Formate + 2,5-Diamino-6-(5-phospho-D-ribosylamino)pyrimidin-4(3H)-one + 2 Orthophosphate (R00425, EC 3.5.4.25). Catalysed by 3,4-dihydroxy 2-butanone 4-phosphate synthase / GTP cyclohydrolase II: CP970_36850.
Step 2: 2,5-Diamino-6-(5-phospho-D-ribosylamino)pyrimidin-4(3H)-one <=> 5-Amino-6-(5'-phosphoribosylamino)uracil. 2,5-Diamino-6-(5-phospho-D-ribosylamino)pyrimidin-4(3H)-one + H2O <=> 5-Amino-6-(5'-phosphoribosylamino)uracil + Ammonia (R03459, EC 3.5.4.26). Catalysed by diaminohydroxyphosphoribosylaminopyrimidine deaminase / 5-amino-6-(5-phosphoribosylamino)uracil reductase: ribD (CP970_36835).
Step 3: 5-Amino-6-(5'-phosphoribosylamino)uracil <=> 5-Amino-6-(5'-phospho-D-ribitylamino)uracil. 5-Amino-6-(5'-phospho-D-ribitylamino)uracil + NADP+ <=> 5-Amino-6-(5'-phosphoribosylamino)uracil + NADPH + H+ (R03458, EC 1.1.1.193). Catalysed by diaminohydroxyphosphoribosylaminopyrimidine deaminase / 5-amino-6-(5-phosphoribosylamino)uracil reductase: ribD.
Step 4: 5-Amino-6-(5'-phospho-D-ribitylamino)uracil <=> 5-Amino-6-(1-D-ribitylamino)uracil. 5-Amino-6-(5'-phospho-D-ribitylamino)uracil + H2O <=> 5-Amino-6-(1-D-ribitylamino)uracil + Orthophosphate (R07280, EC 3.1.3.104). Catalysed by FMN hydrolase / 5-amino-6-(5-phospho-D-ribitylamino)uracil phosphatase: CP970_30350, CP970_38225.
Step 5: New starting compound: D-Ribulose 5-phosphate <=> L-3,4-Dihydroxybutan-2-one 4-phosphate. D-Ribulose 5-phosphate <=> L-3,4-Dihydroxybutan-2-one 4-phosphate + Formate (R07281, EC 4.1.99.12). Catalysed by 3,4-dihydroxy 2-butanone 4-phosphate synthase / GTP cyclohydrolase II: CP970_36850.
Step 6: 5-Amino-6-(1-D-ribitylamino)uracil + L-3,4-Dihydroxybutan-2-one 4-phosphate <=> 6,7-Dimethyl-8-(D-ribityl)lumazine. 5-Amino-6-(1-D-ribitylamino)uracil + L-3,4-Dihydroxybutan-2-one 4-phosphate <=> 6,7-Dimethyl-8-(D-ribityl)lumazine + 2 H2O + Orthophosphate (R04457, EC 2.5.1.78). Catalysed by 6,7-dimethyl-8-ribityllumazine synthase: CP970_36855.
Step 7: 6,7-Dimethyl-8-(D-ribityl)lumazine <=> Riboflavin. 2 6,7-Dimethyl-8-(D-ribityl)lumazine <=> Riboflavin + 5-Amino-6-(1-D-ribitylamino)uracil (R00066, EC 2.5.1.9). Catalysed by riboflavin synthase: CP970_36840.
Step 8: Riboflavin <=> FMN. ATP + Riboflavin <=> ADP + FMN (R00549, EC 2.7.1.26). Catalysed by riboflavin kinase / FMN adenylyltransferase: CP970_11785.
Step 9: FMN <=> FAD. ATP + FMN <=> Diphosphate + FAD (R00161, EC 2.7.7.2). Catalysed by riboflavin kinase / FMN adenylyltransferase: CP970_11785.

[Reaction sequence 5]
Step 1: D-Glyceraldehyde 3-phosphate + Pyruvate <=> 1-Deoxy-D-xylulose 5-phosphate. Pyruvate + D-Glyceraldehyde 3-phosphate <=> 1-Deoxy-D-xylulose 5-phosphate + CO2 (R05636, EC 2.2.1.7). Catalysed by 1-deoxy-D-xylulose-5-phosphate synthase: dxs (CP970_04365), dxs (CP970_10075).
Step 2: 1-Deoxy-D-xylulose 5-phosphate <=> 2-C-Methyl-D-erythritol 4-phosphate. 2-C-Methyl-D-erythritol 4-phosphate + NADP+ <=> 1-Deoxy-D-xylulose 5-phosphate + NADPH + H+ (R05688, EC 1.1.1.267). Catalysed by 1-deoxy-D-xylulose-5-phosphate reductoisomerase: CP970_11865.
Step 3: 2-C-Methyl-D-erythritol 4-phosphate <=> 4-(Cytidine 5'-diphospho)-2-C-methyl-D-erythritol. 2-C-Methyl-D-erythritol 4-phosphate + CTP <=> 4-(Cytidine 5'-diphospho)-2-C-methyl-D-erythritol + Diphosphate (R05633, EC 2.7.7.60). Catalysed by 2-C-methyl-D-erythritol 4-phosphate cytidylyltransferase: CP970_23635.
Step 4: 4-(Cytidine 5'-diphospho)-2-C-methyl-D-erythritol <=> 2-Phospho-4-(cytidine 5'-diphospho)-2-C-methyl-D-erythritol. 4-(Cytidine 5'-diphospho)-2-C-methyl-D-erythritol + ATP <=> 2-Phospho-4-(cytidine 5'-diphospho)-2-C-methyl-D-erythritol + ADP (R05634, EC 2.7.1.148). Catalysed by 4-diphosphocytidyl-2-C-methyl-D-erythritol kinase: CP970_25615.
Step 5: 2-Phospho-4-(cytidine 5'-diphospho)-2-C-methyl-D-erythritol <=> 2-C-Methyl-D-erythritol 2,4-cyclodiphosphate. 2-Phospho-4-(cytidine 5'-diphospho)-2-C-methyl-D-erythritol <=> 2-C-Methyl-D-erythritol 2,4-cyclodiphosphate + CMP (R05637, EC 4.6.1.12). Catalysed by 2-C-methyl-D-erythritol 2,4-cyclodiphosphate synthase: CP970_23640.
Step 6: 2-C-Methyl-D-erythritol 2,4-cyclodiphosphate <=> 1-Hydroxy-2-methyl-2-butenyl 4-diphosphate. 2-C-Methyl-D-erythritol 2,4-cyclodiphosphate + 2 Reduced ferredoxin <=> 1-Hydroxy-2-methyl-2-butenyl 4-diphosphate + H2O + 2 Oxidized ferredoxin (R08689, EC 1.17.7.1). Catalysed by (E)-4-hydroxy-3-methylbut-2-enyl-diphosphate synthase: CP970_04370, CP970_11855. Alternatively: 1-Hydroxy-2-methyl-2-butenyl 4-diphosphate + H2O + Oxidized flavodoxin <=> 2-C-Methyl-D-erythritol 2,4-cyclodiphosphate + Reduced flavodoxin (R10859, EC 1.17.7.3). Catalysed by (E)-4-hydroxy-3-methylbut-2-enyl-diphosphate synthase: CP970_04370, CP970_11855.
Step 7: 1-Hydroxy-2-methyl-2-butenyl 4-diphosphate <=> Isopentenyl diphosphate. 1-Hydroxy-2-methyl-2-butenyl 4-diphosphate + 2 Reduced ferredoxin + 2 H+ <=> Isopentenyl diphosphate + 2 Oxidized ferredoxin + H2O (R05884, EC 1.17.7.4). Catalysed by 4-hydroxy-3-methylbut-2-en-1-yl diphosphate reductase: CP970_15335.
Step 8: Isopentenyl diphosphate <=> Dimethylallyl diphosphate (R01123, EC 5.3.3.2). Catalysed by isopentenyl-diphosphate Delta-isomerase: CP970_04465.

[Reaction sequence 6]
Step 1: Deoxynogalonate <=> Nogalonate. Deoxynogalonate + Oxygen <=> Nogalonate + H2O (R09327, EC 1.13.12.22). Catalysed by deoxynogalonate / 12-deoxyaklanonic acid monooxygenase: CP970_39835.
Step 2: Nogalonate <=> Methyl nogalonate. Nogalonate + S-Adenosyl-L-methionine <=> Methyl nogalonate + S-Adenosyl-L-homocysteine (R06675, EC 2.1.1.-). Catalysed by O-methyltransferase / aklanonic acid methyltransferase: CP970_39700.
Step 3: Methyl nogalonate <=> Nogalaviketone (R09328, EC 5.5.1.26). Catalysed by nogalonic acid methyl ester cyclase / aklanonic acid methyl ester cyclase: CP970_39840.
Step 4: Nogalaviketone <=> Nogalavinone. Nogalaviketone + NADPH + H+ <=> Nogalavinone + NADP+ (R09329, EC 1.1.1.-). Catalysed by nogalaviketone/aklaviketone reductase: CP970_39835.
Step 5: New starting compound: 12-Deoxyaklanonic acid <=> Aklanonate. 12-Deoxyaklanonic acid + Oxygen <=> Aklanonate + H2O (R06679, EC 1.13.12.-). Catalysed by deoxynogalonate / 12-deoxyaklanonic acid monooxygenase: CP970_39835.
Step 6: Aklanonate <=> Methyl aklanonate. Aklanonate + S-Adenosyl-L-methionine <=> Methyl aklanonate + S-Adenosyl-L-homocysteine (R06680, EC 2.1.1.288). Catalysed by O-methyltransferase / aklanonic acid methyltransferase: CP970_39700.
Step 7: Methyl aklanonate <=> Aklaviketone (R06681, EC 5.5.1.23). Catalysed by nogalonic acid methyl ester cyclase / aklanonic acid methyl ester cyclase: CP970_39840.
Step 8: Aklaviketone <=> Aklavinone. Aklaviketone + NADPH + H+ <=> Aklavinone + NADP+ (R06682, EC 1.1.1.362). Catalysed by nogalaviketone/aklaviketone reductase: CP970_39835.

[Reaction sequence 7]
Step 1: L-Glutamyl-tRNA(Glu) <=> (S)-4-Amino-5-oxopentanoate. L-Glutamyl-tRNA(Glu) + NADPH + H+ <=> (S)-4-Amino-5-oxopentanoate + tRNA(Glu) + NADP+ (R04109, EC 1.2.1.70). Catalysed by glutamyl-tRNA reductase: CP970_18730.
Step 2: (S)-4-Amino-5-oxopentanoate <=> 5-Aminolevulinate. 5-Aminolevulinate <=> (S)-4-Amino-5-oxopentanoate (R02272, EC 5.4.3.8). Catalysed by glutamate-1-semialdehyde 2,1-aminomutase: hemL (CP970_18505), CP970_18595, CP970_42190.
Step 3: 5-Aminolevulinate <=> Porphobilinogen. 2 5-Aminolevulinate <=> Porphobilinogen + 2 H2O (R00036, EC 4.2.1.24). Catalysed by porphobilinogen synthase: hemB (CP970_18715).
Step 4: Porphobilinogen <=> Hydroxymethylbilane. 4 Porphobilinogen + H2O <=> Hydroxymethylbilane + 4 Ammonia (R00084, EC 2.5.1.61). Catalysed by hydroxymethylbilane synthase: hemC (CP970_00640), CP970_18725.
Step 5: Hydroxymethylbilane <=> Uroporphyrinogen III. Hydroxymethylbilane <=> Uroporphyrinogen III + H2O (R03165, EC 4.2.1.75). Catalysed by uroporphyrinogen-III synthase: CP970_26935; uroporphyrinogen III methyltransferase / synthase: CP970_18720.
Step 6: Uroporphyrinogen III <=> Precorrin 2. 2 S-Adenosyl-L-methionine + Uroporphyrinogen III <=> 2 S-Adenosyl-L-homocysteine + Precorrin 2 (R03194, EC 2.1.1.107). Catalysed by uroporphyrin-III C-methyltransferase / precorrin-2 dehydrogenase / sirohydrochlorin ferrochelatase: cobA (CP970_36035); uroporphyrinogen III methyltransferase / synthase: CP970_18720.
Step 7: Precorrin 2 <=> Sirohydrochlorin. Precorrin 2 + NAD+ <=> Sirohydrochlorin + NADH + H+ (R03947, EC 1.3.1.76). Catalysed by uroporphyrin-III C-methyltransferase / precorrin-2 dehydrogenase / sirohydrochlorin ferrochelatase: cobA.
Step 8: Sirohydrochlorin <=> Siroheme. Siroheme + 2 H+ <=> Fe2+ + Sirohydrochlorin (R02864, EC 4.99.1.4). Catalysed by uroporphyrin-III C-methyltransferase / precorrin-2 dehydrogenase / sirohydrochlorin ferrochelatase: cobA.

[Reaction sequence 8]
Step 1: Acetyl-CoA + Oxaloacetate <=> Citrate. Citrate + CoA <=> Acetyl-CoA + H2O + Oxaloacetate (R00351, EC 2.3.3.1). Catalysed by citrate synthase: CP970_11090, CP970_11095, CP970_24400, CP970_28100.
Step 2: Citrate <=> cis-Aconitate. Citrate <=> cis-Aconitate + H2O (R01325, EC 4.2.1.3). Catalysed by aconitate hydratase A / 2-methylisocitrate dehydratase: acnA (CP970_10270).
Step 3: cis-Aconitate <=> Isocitrate. Isocitrate <=> cis-Aconitate + H2O (R01900, EC 4.2.1.3). Catalysed by aconitate hydratase A / 2-methylisocitrate dehydratase: acnA.
Step 4: Isocitrate <=> Glyoxylate. Isocitrate <=> Succinate + Glyoxylate (R00479, EC 4.1.3.1). Catalysed by isocitrate/methylisocitrate lyase: aceA (CP970_01985).
Step 5: Acetyl-CoA + Glyoxylate <=> (S)-Malate. (S)-Malate + CoA <=> Acetyl-CoA + H2O + Glyoxylate (R00472, EC 2.3.3.9). Catalysed by malate synthase: CP970_01990, CP970_07965.
Step 6: (S)-Malate <=> Oxaloacetate. (S)-Malate + NAD+ <=> Oxaloacetate + NADH + H+ (R00342, EC 1.1.1.37). Catalysed by malate dehydrogenase: CP970_16700.

[Reaction sequence 9]
Step 1: L-Aspartate <=> 4-Phospho-L-aspartate. ATP + L-Aspartate <=> ADP + 4-Phospho-L-aspartate (R00480, EC 2.7.2.4). Catalysed by aspartate kinase: CP970_20200.
Step 2: 4-Phospho-L-aspartate <=> L-Aspartate 4-semialdehyde. L-Aspartate 4-semialdehyde + Orthophosphate + NADP+ <=> 4-Phospho-L-aspartate + NADPH + H+ (R02291, EC 1.2.1.11). Catalysed by aspartate-semialdehyde dehydrogenase: CP970_20195, CP970_28700.
Step 3: L-Aspartate 4-semialdehyde <=> L-Homoserine. L-Homoserine + NAD+ <=> L-Aspartate 4-semialdehyde + NADH + H+ (R01773, EC 1.1.1.3). Catalysed by homoserine dehydrogenase: CP970_13740. Alternatively: L-Homoserine + NADP+ <=> L-Aspartate 4-semialdehyde + NADPH + H+ (R01775, EC 1.1.1.3). Catalysed by homoserine dehydrogenase: CP970_13740.
Step 4: L-Homoserine <=> O-Phospho-L-homoserine. ATP + L-Homoserine <=> ADP + O-Phospho-L-homoserine (R01771, EC 2.7.1.39). Catalysed by homoserine kinase: CP970_13730.
Step 5: O-Phospho-L-homoserine <=> L-Threonine. O-Phospho-L-homoserine + H2O <=> L-Threonine + Orthophosphate (R01466, EC 4.2.3.1). Catalysed by threonine synthase: CP970_13735, CP970_23925.

[Reaction sequence 10]
Step 1: Ammonia <=> L-Glutamine. ATP + L-Glutamate + Ammonia <=> ADP + Orthophosphate + L-Glutamine (R00253, EC 6.3.1.2). Catalysed by glutamine synthetase: CP970_29640, CP970_31305, CP970_31465, glnA (CP970_31575), CP970_35665.
Step 2: L-Glutamine <=> Carbamoyl phosphate. 2 ATP + L-Glutamine + HCO3- + H2O <=> 2 ADP + Orthophosphate + L-Glutamate + Carbamoyl phosphate (R00575, EC 6.3.5.5). Catalysed by carbamoyl-phosphate synthase large subunit: CP970_36450; carbamoyl-phosphate synthase small subunit: CP970_36445.
Step 3: Carbamoyl phosphate <=> L-Citrulline. Carbamoyl phosphate + L-Ornithine <=> Orthophosphate + L-Citrulline (R01398, EC 2.1.3.3). Catalysed by ornithine carbamoyltransferase: CP970_05200, argF (CP970_10345).
Step 4: L-Citrulline <=> N-(L-Arginino)succinate. ATP + L-Citrulline + L-Aspartate <=> AMP + Diphosphate + N-(L-Arginino)succinate (R01954, EC 6.3.4.5). Catalysed by argininosuccinate synthase: CP970_35940.
Step 5: N-(L-Arginino)succinate <=> L-Arginine. N-(L-Arginino)succinate <=> Fumarate + L-Arginine (R01086, EC 4.3.2.1). Catalysed by argininosuccinate lyase: argH (CP970_35945).
Step 6: L-Arginine <=> CO2 + Ammonia. L-Arginine + 2 H2O <=> L-Ornithine + CO2 + 2 Ammonia (R13308, EC 3.5.3.27). Catalysed by arginine dihydrolase: CP970_18575, CP970_31070.

[Reaction sequence 11]
Step 1: 3-Methyl-2-oxobutanoic acid + Acetyl-CoA <=> alpha-Isopropylmalate. alpha-Isopropylmalate + CoA <=> Acetyl-CoA + 3-Methyl-2-oxobutanoic acid + H2O (R01213, EC 2.3.3.13). Catalysed by 2-isopropylmalate synthase: CP970_12575, leuA (CP970_29370).
Step 2: alpha-Isopropylmalate <=> (2R,3S)-3-Isopropylmalate. alpha-Isopropylmalate <=> 2-Isopropylmaleate + H2O (R03968, EC 4.2.1.33). Catalysed by 3-isopropylmalate/(R)-2-methylmalate dehydratase large subunit: leuC (CP970_12410); 3-isopropylmalate/(R)-2-methylmalate dehydratase small subunit: leuD (CP970_12405). Then: (2R,3S)-3-Isopropylmalate <=> 2-Isopropylmaleate + H2O (R04001, EC 4.2.1.33). Catalysed by 3-isopropylmalate/(R)-2-methylmalate dehydratase large subunit: leuC; 3-isopropylmalate/(R)-2-methylmalate dehydratase small subunit: leuD.
Step 3: (2R,3S)-3-Isopropylmalate => 4-Methyl-2-oxopentanoate. (2R,3S)-3-Isopropylmalate + NAD+ <=> (2S)-2-Isopropyl-3-oxosuccinate + NADH + H+ (R04426, EC 1.1.1.85). Catalysed by 3-isopropylmalate dehydrogenase: CP970_12625. Then: 4-Methyl-2-oxopentanoate + CO2 <=> (2S)-2-Isopropyl-3-oxosuccinate (R01652). Non-enzymatic.

[Reaction sequence 12]
Step 1: Dimethylallyl diphosphate + Isopentenyl diphosphate <=> Geranyl diphosphate. Dimethylallyl diphosphate + Isopentenyl diphosphate <=> Diphosphate + Geranyl diphosphate (R01658, EC 2.5.1.1). Catalysed by geranylgeranyl diphosphate synthase, type I: CP970_04390, CP970_14260, CP970_43785.
Step 2: Geranyl diphosphate + Isopentenyl diphosphate <=> trans,trans-Farnesyl diphosphate. Geranyl diphosphate + Isopentenyl diphosphate <=> Diphosphate + trans,trans-Farnesyl diphosphate (R02003, EC 2.5.1.10). Catalysed by geranylgeranyl diphosphate synthase, type I: CP970_04390, CP970_14260, CP970_43785.
Step 3: trans,trans-Farnesyl diphosphate + Isopentenyl diphosphate <=> Geranylgeranyl diphosphate. trans,trans-Farnesyl diphosphate + Isopentenyl diphosphate <=> Diphosphate + Geranylgeranyl diphosphate (R02061, EC 2.5.1.29). Catalysed by geranylgeranyl diphosphate synthase, type I: CP970_04390, CP970_14260, CP970_43785.

[Reaction sequence 13 (genes listed for only part of it)]
Step 1: L-Glutamate <=> L-Glutamyl-tRNA(Glu). tRNA(Glu) + L-Glutamate + ATP <=> L-Glutamyl-tRNA(Glu) + Diphosphate + AMP (R05578, EC 6.1.1.17). Catalysed by glutamyl-tRNA synthetase: CP970_12460.
Step 2: L-Glutamyl-tRNA(Glu) <=> (S)-4-Amino-5-oxopentanoate. Reaction R04109 (CP970_18730), as in step 1 of reaction sequence 7.
Step 3: (S)-4-Amino-5-oxopentanoate <=> 5-Aminolevulinate. Reaction R02272 (hemL, CP970_18595, CP970_42190), as in step 2 of reaction sequence 7.
Step 4: 5-Aminolevulinate <=> Porphobilinogen. Reaction R00036 (hemB), as in step 3 of reaction sequence 7.
Step 5: Porphobilinogen <=> Hydroxymethylbilane. Reaction R00084 (hemC, CP970_18725), as in step 4 of reaction sequence 7.
Step 6: Hydroxymethylbilane <=> Uroporphyrinogen III. Reaction R03165 (CP970_26935, CP970_18720), as in step 5 of reaction sequence 7.
Step 7: Uroporphyrinogen III <=> Coproporphyrinogen III. Uroporphyrinogen III <=> Coproporphyrinogen III + 4 CO2 (R03197, EC 4.1.1.37). Catalysed by uroporphyrinogen decarboxylase: hemE (CP970_10025).
Step 8: Coproporphyrinogen III <=> Protoporphyrinogen IX. Reaction R03220 or R06895. No gene is listed for this step.
Step 9: Protoporphyrinogen IX <=> Protoporphyrin. Protoporphyrinogen IX + 3 Oxygen <=> Protoporphyrin + 3 Hydrogen peroxide (R03222, EC 1.3.3.4). Catalysed by protoporphyrinogen/coproporphyrinogen III oxidase: hemG (CP970_10010), hemG (CP970_14700). Alternatively: Protoporphyrinogen IX + 3 Quinone <=> Protoporphyrin + 3 Hydroquinone (R09489, EC 1.3.5.3). Catalysed by menaquinone-dependent protoporphyrinogen oxidase: CP970_03620.
Step 10: Protoporphyrin <=> Heme. Protoporphyrin + Fe2+ <=> Heme + 2 H+ (R00310, EC 4.98.1.1). Catalysed by protoporphyrin/coproporphyrin ferrochelatase: CP970_10975.

[Reaction sequence 14 (genes listed for only part of it)]
Step 1: L-Aspartate <=> 4-Phospho-L-aspartate. Reaction R00480 (CP970_20200), as in step 1 of reaction sequence 9.
Step 2: 4-Phospho-L-aspartate <=> L-Aspartate 4-semialdehyde. Reaction R02291 (CP970_20195, CP970_28700), as in step 2 of reaction sequence 9.
Step 3: L-Aspartate 4-semialdehyde <=> (2S,4S)-4-Hydroxy-2,3,4,5-tetrahydrodipicolinate. L-Aspartate 4-semialdehyde + Pyruvate <=> (2S,4S)-4-Hydroxy-2,3,4,5-tetrahydrodipicolinate + H2O (R10147, EC 4.3.3.7). Catalysed by 4-hydroxy-tetrahydrodipicolinate synthase: dapA (CP970_11660), CP970_29395, dapA (CP970_33500).
Step 4: (2S,4S)-4-Hydroxy-2,3,4,5-tetrahydrodipicolinate <=> 2,3,4,5-Tetrahydrodipicolinate. 2,3,4,5-Tetrahydrodipicolinate + NAD+ + H2O <=> (2S,4S)-4-Hydroxy-2,3,4,5-tetrahydrodipicolinate + NADH + H+ (R04198, EC 1.17.1.8). Catalysed by 4-hydroxy-tetrahydrodipicolinate reductase: CP970_11685. Alternatively: 2,3,4,5-Tetrahydrodipicolinate + NADP+ + H2O <=> (2S,4S)-4-Hydroxy-2,3,4,5-tetrahydrodipicolinate + NADPH + H+ (R04199, EC 1.17.1.8). Catalysed by 4-hydroxy-tetrahydrodipicolinate reductase: CP970_11685.
Step 5: 2,3,4,5-Tetrahydrodipicolinate <=> LL-2,6-Diaminoheptanedioate. Reaction R07613. No gene is listed for this step.
Step 6: LL-2,6-Diaminoheptanedioate <=> meso-2,6-Diaminoheptanedioate (R02735, EC 5.1.1.7). Catalysed by diaminopimelate epimerase: CP970_11375.
Step 7: meso-2,6-Diaminoheptanedioate <=> L-Lysine. meso-2,6-Diaminoheptanedioate <=> L-Lysine + CO2 (R00451, EC 4.1.1.20). Catalysed by diaminopimelate decarboxylase: lysA (CP970_13745), CP970_26070, lysA (CP970_40870).

[Reaction sequence 15 (genes listed for only part of it)]
Step 1: D-Ribulose 1,5-bisphosphate <=> 2-Phosphoglycolate + 3-Phospho-D-glycerate. Reaction R03140. No gene is listed for this step.
Step 2: 2-Phosphoglycolate <=> Glycolate. 2-Phosphoglycolate + H2O <=> Glycolate + Orthophosphate (R01334, EC 3.1.3.18). Catalysed by phosphoglycolate phosphatase: CP970_24140, CP970_27520.
Step 3: Glycolate + Oxygen <=> Glyoxylate + Hydrogen peroxide (R00475, EC 1.1.3.15). Catalysed by glycolate dehydrogenase FAD-linked subunit: CP970_27190.
Step 4: Hydrogen peroxide <=> Oxygen. 2 Hydrogen peroxide <=> Oxygen + 2 H2O (R00009, EC 1.11.1.6). Catalysed by catalase: CP970_08405, CP970_14500, CP970_15410.

Name of this pathway: Biosynthesis of secondary metabolites - Streptomyces kanamyceticus
KEGG pathway ska01110
Class: Pathway map
